One subsystem of 1262883.0 (lanl/friendlyNets), a genome-scale metabolic model of Eubacterium sp. CAG:192: 10 reactions and 10 genes.
The model file names no subsystems; reactions are grouped by the subsystem or pathway that their identifiers have in BiGG, VMH, KEGG or MetaCyc, so a group may be only a fragment of its pathway.

reaction | equation | compartment | EC | gene rule | PMID
5-Amino-2-oxopentanoate:2-oxoglutarate aminotransferase | L-histidinol-phosphate + 2-Oxoglutarate ⇌ imidazole acetol-phosphate + L-Glutamate | cytosol | 2.6.1.9 | CDB13451.1 | -
1-(5-phospho-D-ribosyl)-ATP:diphosphate phospho-alpha-D-ribosyl-transferase | ATP + PRPP → Phosphoribosyl-ATP + PPi + H+ | cytosol | 2.4.2.17 | CDB13789.1 or CDB13788.1 | -
Phosphoribosyl-ATP pyrophosphohydrolase | H2O + Phosphoribosyl-ATP → PPi + 2 H+ + Phosphoribosyl-AMP | cytosol | 3.6.1.31 | CDB13785.1 | -
1-(5-phospho-D-ribosyl)-AMP 1,6-hydrolase | Phosphoribosyl-AMP + H2O ⇌ phosphoribosylformiminoaicar-phosphate | cytosol | 3.5.4.19 | CDB13785.1 | -
N-(5'-Phospho-D-ribosylformimino)-5-amino-1- (5''-phospho-D-ribosyl)-4-imidazolecarboxamide ketol-isomerase | H+ + phosphoribosylformiminoaicar-phosphate ⇌ phosphoribulosylformimino-AICAR-phosphate | cytosol | 5.3.1.16 | CDB13419.1 | -
Imidazole-glycerol-3-phosphate synthase | L-Glutamine + phosphoribulosylformimino-AICAR-phosphate → D-erythro-imidazol-glycerol-phosphate + L-Glutamate + 2 H+ + AICAR | cytosol | 2.4.2.-, 4.1.3.-, 4.3.2.10 | CDB13872.1 or CDB13873.1 | -
D-erythro-1-(Imidazol-4-yl)glycerol 3-phosphate hydro-lyase | D-erythro-imidazol-glycerol-phosphate → H2O + imidazole acetol-phosphate | cytosol | 4.2.1.19 | CDB13786.1 | -
L-Histidinol-phosphate phosphohydrolase | H2O + L-histidinol-phosphate → L-Histidinol + Phosphate | cytosol | 3.1.3.15 | CDB12927.1 | -
L-Histidinol:NAD+ oxidoreductase | NAD + L-Histidinol ⇌ L-Histidinal + NADH + H+ | cytosol | 1.1.1.23 | CDB13787.1 | -
L-Histidinal:NAD+ oxidoreductase | H2O + NAD + L-Histidinal → L-Histidine + NADH + 2 H+ | cytosol | 1.1.1.23 | CDB13787.1 | -

Subsystem: Histidine metabolism